# Carbon metabolism - Gordonia sp. PS3
KEGG pathway gop01200
Organism: Gordonia sp. PS3 (Prokaryotes > Bacteria > Actinomycetota > Gordonia)
Derived from the reference map by orthology, which does not show that the pathway is active here.
Only part of this genome's gene assignments is listed here.
Class: Pathway map

Pentose phosphate pathway (Pentose phosphate cycle) (module M00004, complete in this genome):
1. beta-D-Glucose 6-phosphate => D-Glucono-1,5-lactone 6-phosphate. beta-D-Glucose 6-phosphate + NADP+ <=> D-Glucono-1,5-lactone 6-phosphate + NADPH + H+ (R02736, EC 1.1.1.363, 1.1.1.49). Catalysed by glucose-6-phosphate 1-dehydrogenase: zwf (ACE11G_09150). Alternatively: beta-D-Glucose 6-phosphate + NAD+ <=> D-Glucono-1,5-lactone 6-phosphate + NADH + H+ (R10907, EC 1.1.1.363). Catalysed by glucose-6-phosphate 1-dehydrogenase: zwf.
2. D-Glucono-1,5-lactone 6-phosphate => 6-Phospho-D-gluconate. D-Glucono-1,5-lactone 6-phosphate + H2O <=> 6-Phospho-D-gluconate (R02035, EC 3.1.1.31). Catalysed by 6-phosphogluconolactonase: pgl (ACE11G_09160).
3. 6-Phospho-D-gluconate => D-Ribulose 5-phosphate. 6-Phospho-D-gluconate + NADP+ <=> D-Ribulose 5-phosphate + CO2 + NADPH + H+ (R01528, EC 1.1.1.44). Catalysed by 6-phosphogluconate dehydrogenase: gndA (ACE11G_00240), gnd (ACE11G_17620). Alternatively: 6-Phospho-D-gluconate + NAD+ <=> D-Ribulose 5-phosphate + CO2 + NADH + H+ (R10221, EC 1.1.1.343). Catalysed by 6-phosphogluconate dehydrogenase: gndA, gnd.
4. D-Ribulose 5-phosphate <=> D-Xylulose 5-phosphate (R01529, EC 5.1.3.1). Catalysed by ribulose-phosphate 3-epimerase: rpe (ACE11G_09260).
5. From the product of step 3: D-Ribulose 5-phosphate <=> D-Ribose 5-phosphate. D-Ribose 5-phosphate <=> D-Ribulose 5-phosphate (R01056, EC 5.3.1.6). Catalysed by ribose 5-phosphate isomerase B: ACE11G_10910.
6. D-Ribose 5-phosphate + D-Xylulose 5-phosphate <=> Sedoheptulose 7-phosphate + D-Glyceraldehyde 3-phosphate. Sedoheptulose 7-phosphate + D-Glyceraldehyde 3-phosphate <=> D-Ribose 5-phosphate + D-Xylulose 5-phosphate (R01641, EC 2.2.1.1). Catalysed by transketolase: tkt (ACE11G_09140).
7. Sedoheptulose 7-phosphate + D-Glyceraldehyde 3-phosphate <=> D-Erythrose 4-phosphate + D-Fructose 6-phosphate (R08575, EC 2.2.1.2). Catalysed by transaldolase: tal (ACE11G_09145).
8. D-Erythrose 4-phosphate + D-Xylulose 5-phosphate <=> D-Fructose 6-phosphate + D-Glyceraldehyde 3-phosphate. D-Fructose 6-phosphate + D-Glyceraldehyde 3-phosphate <=> D-Erythrose 4-phosphate + D-Xylulose 5-phosphate (R01067, EC 2.2.1.1). Catalysed by transketolase: tkt.
9. D-Fructose 6-phosphate <=> alpha-D-Glucose 6-phosphate. alpha-D-Glucose 6-phosphate <=> D-Fructose 6-phosphate (R13199, EC 5.3.1.9). Catalysed by glucose-6-phosphate isomerase: pgi (ACE11G_14075).
10. alpha-D-Glucose 6-phosphate <=> beta-D-Glucose 6-phosphate (R02739, EC 5.3.1.9). Catalysed by glucose-6-phosphate isomerase: pgi.

Glycolysis (Embden-Meyerhof pathway), glucose => pyruvate (module M00001, complete in this genome):
1. alpha-D-Glucose => alpha-D-Glucose 6-phosphate. ATP + alpha-D-Glucose <=> ADP + alpha-D-Glucose 6-phosphate (R01786, EC 2.7.1.2). Catalysed by glucokinase: ACE11G_06925. Alternatively: Polyphosphate + alpha-D-Glucose <=> Polyphosphate + alpha-D-Glucose 6-phosphate (R02189, EC 2.7.1.63). Catalysed by polyphosphate glucokinase: ppgK (ACE11G_09845).
2. alpha-D-Glucose 6-phosphate <=> D-Fructose 6-phosphate. Reaction R13199 (pgi), as in step 9 of module M00004.
3. D-Fructose 6-phosphate => D-Fructose 1,6-bisphosphate. ATP + D-Fructose 6-phosphate <=> ADP + D-Fructose 1,6-bisphosphate (R00756, EC 2.7.1.11). Catalysed by ATP-dependent phosphofructokinase / diphosphate-dependent phosphofructokinase: ACE11G_05440.
4. D-Fructose 1,6-bisphosphate <=> Glycerone phosphate + D-Glyceraldehyde 3-phosphate (R01068, EC 4.1.2.13). Catalysed by fructose-bisphosphate aldolase, class II: fbaA (ACE11G_02345); fructose-bisphosphate aldolase / 2-amino-3,7-dideoxy-D-threo-hept-6-ulosonate synthase: ACE11G_13405.
5. Glycerone phosphate <=> D-Glyceraldehyde 3-phosphate. D-Glyceraldehyde 3-phosphate <=> Glycerone phosphate (R01015, EC 5.3.1.1). Catalysed by triosephosphate isomerase (TIM): tpiA (ACE11G_09195).
6. D-Glyceraldehyde 3-phosphate <=> 3-Phospho-D-glyceroyl phosphate. D-Glyceraldehyde 3-phosphate + Orthophosphate + NAD+ <=> 3-Phospho-D-glyceroyl phosphate + NADH + H+ (R01061, EC 1.2.1.12). Catalysed by glyceraldehyde 3-phosphate dehydrogenase (phosphorylating): gap (ACE11G_09205).
7. 3-Phospho-D-glyceroyl phosphate <=> 3-Phospho-D-glycerate. ATP + 3-Phospho-D-glycerate <=> ADP + 3-Phospho-D-glyceroyl phosphate (R01512, EC 2.7.2.3). Catalysed by phosphoglycerate kinase: pgk (ACE11G_09200).
8. 3-Phospho-D-glycerate <=> 2-Phospho-D-glycerate. 2-Phospho-D-glycerate <=> 3-Phospho-D-glycerate (R01518, EC 5.4.2.11). Catalysed by 2,3-bisphosphoglycerate-dependent phosphoglycerate mutase: ACE11G_15300.
9. 2-Phospho-D-glycerate <=> Phosphoenolpyruvate. 2-Phospho-D-glycerate <=> Phosphoenolpyruvate + H2O (R00658, EC 4.2.1.11). Catalysed by enolase 1/2/3: eno (ACE11G_13245).
10. Phosphoenolpyruvate => Pyruvate. ATP + Pyruvate <=> ADP + Phosphoenolpyruvate (R00200, EC 2.7.1.40). Catalysed by pyruvate kinase: pyk (ACE11G_07355).

Citrate cycle (TCA cycle, Krebs cycle) (module M00009, complete in this genome):
1. Acetyl-CoA + Oxaloacetate <=> Citrate. Citrate + CoA <=> Acetyl-CoA + H2O + Oxaloacetate (R00351, EC 2.3.3.1, 2.3.3.5). Catalysed by citrate synthase: ACE11G_12510, ACE11G_12515, ACE11G_14220; 2-methylcitrate synthase: ACE11G_12150.
2. Citrate => Isocitrate. Citrate <=> cis-Aconitate + H2O (R01325, EC 4.2.1.3). Catalysed by aconitate hydratase A / 2-methylisocitrate dehydratase: acnA (ACE11G_08990). Then: Isocitrate <=> cis-Aconitate + H2O (R01900, EC 4.2.1.3). Catalysed by aconitate hydratase A / 2-methylisocitrate dehydratase: acnA. Alternatively: Citrate <=> Isocitrate (R01324, EC 4.2.1.3). Catalysed by aconitate hydratase A / 2-methylisocitrate dehydratase: acnA.
3. Isocitrate => 2-Oxoglutarate. Isocitrate + NADP+ <=> Oxalosuccinate + NADPH + H+ (R01899, EC 1.1.1.42). Catalysed by isocitrate dehydrogenase: ACE11G_11135, ACE11G_12455. Then: Oxalosuccinate <=> 2-Oxoglutarate + CO2 (R00268, EC 1.1.1.42). Catalysed by isocitrate dehydrogenase: ACE11G_11135, ACE11G_12455. Alternatively: Isocitrate + NADP+ <=> 2-Oxoglutarate + CO2 + NADPH + H+ (R00267, EC 1.1.1.42). Catalysed by isocitrate dehydrogenase: ACE11G_11135, ACE11G_12455.
4. 2-Oxoglutarate + Enzyme N6-(lipoyl)lysine => [Dihydrolipoyllysine-residue succinyltransferase] S-succinyldihydrolipoyllysine. 2-Oxoglutarate + Thiamin diphosphate <=> 3-Carboxy-1-hydroxypropyl-ThPP + CO2 (R00621, EC 1.2.4.2). Catalysed by multifunctional 2-oxoglutarate metabolism enzyme: ACE11G_11855. Then: 3-Carboxy-1-hydroxypropyl-ThPP + Enzyme N6-(lipoyl)lysine <=> [Dihydrolipoyllysine-residue succinyltransferase] S-succinyldihydrolipoyllysine + Thiamin diphosphate (R03316, EC 1.2.4.2). Catalysed by multifunctional 2-oxoglutarate metabolism enzyme: ACE11G_11855. Alternatively: 2-Oxoglutarate + Enzyme N6-(lipoyl)lysine <=> [Dihydrolipoyllysine-residue succinyltransferase] S-succinyldihydrolipoyllysine + CO2 (R01700, EC 1.2.4.2). Catalysed by multifunctional 2-oxoglutarate metabolism enzyme: ACE11G_11855.
5. [Dihydrolipoyllysine-residue succinyltransferase] S-succinyldihydrolipoyllysine => Succinyl-CoA + Enzyme N6-(dihydrolipoyl)lysine. Succinyl-CoA + Enzyme N6-(dihydrolipoyl)lysine <=> CoA + [Dihydrolipoyllysine-residue succinyltransferase] S-succinyldihydrolipoyllysine (R02570, EC 2.3.1.61). Catalysed by multifunctional 2-oxoglutarate metabolism enzyme: ACE11G_11855.
6. Enzyme N6-(dihydrolipoyl)lysine => Enzyme N6-(lipoyl)lysine. Enzyme N6-(dihydrolipoyl)lysine + NAD+ <=> Enzyme N6-(lipoyl)lysine + NADH + H+ (R07618, EC 1.8.1.4). Catalysed by dihydrolipoyl dehydrogenase: lpdA (ACE11G_15745).
7. Succinyl-CoA <=> Succinate. ATP + Succinate + CoA <=> ADP + Orthophosphate + Succinyl-CoA (R00405, EC 6.2.1.5). Catalysed by succinyl-CoA synthetase alpha subunit: sucD (ACE11G_14045); succinyl-CoA synthetase beta subunit: sucC (ACE11G_14050).
8. Succinate <=> Fumarate. Quinone + Succinate <=> Hydroquinone + Fumarate (R02164, EC 1.3.5.1). Catalysed by succinate dehydrogenase flavoprotein subunit: sdhA (ACE11G_12410); succinate dehydrogenase iron-sulfur subunit: ACE11G_12415; succinate dehydrogenase cytochrome b subunit: sdhC (ACE11G_12400).
9. Fumarate <=> (S)-Malate. (S)-Malate <=> Fumarate + H2O (R01082, EC 4.2.1.2). Catalysed by fumarate hydratase, class I: ACE11G_13055; fumarate hydratase, class II: ACE11G_13060.
10. (S)-Malate => Oxaloacetate. (S)-Malate + Quinone <=> Oxaloacetate + Hydroquinone (R00361, EC 1.1.5.4). Catalysed by malate dehydrogenase (quinone): mqo (ACE11G_10445), ACE11G_16230.

Methylcitrate cycle (module M00982, complete in this genome):
1. Oxaloacetate + Propanoyl-CoA <=> 2-Methylcitrate. 2-Methylcitrate + CoA <=> Propanoyl-CoA + Oxaloacetate + H2O (R00931, EC 2.3.3.5). Catalysed by 2-methylcitrate synthase: ACE11G_12150.
2. 2-Methylcitrate => 2-Methyl-trans-aconitate. Reaction R11263.
3. 2-Methyl-trans-aconitate => (Z)-But-2-ene-1,2,3-tricarboxylate. Reaction R11264.
  Alternative to steps 2-3: 2-Methylcitrate => (Z)-But-2-ene-1,2,3-tricarboxylate. 2-Methylcitrate <=> (Z)-But-2-ene-1,2,3-tricarboxylate + H2O (R04424, EC 4.2.1.79). Catalysed by 2-methylcitrate dehydratase: prpD (ACE11G_12160).
4. (Z)-But-2-ene-1,2,3-tricarboxylate <=> (2S,3R)-3-Hydroxybutane-1,2,3-tricarboxylate. (2S,3R)-3-Hydroxybutane-1,2,3-tricarboxylate <=> (Z)-But-2-ene-1,2,3-tricarboxylate + H2O (R04425, EC 4.2.1.99). Catalysed by aconitate hydratase A / 2-methylisocitrate dehydratase: acnA.
5. (2S,3R)-3-Hydroxybutane-1,2,3-tricarboxylate <=> Succinate. (2S,3R)-3-Hydroxybutane-1,2,3-tricarboxylate <=> Pyruvate + Succinate (R00409, EC 4.1.3.30). Catalysed by isocitrate/methylisocitrate lyase: aceA (ACE11G_15700); methylisocitrate lyase: prpB (ACE11G_12155).
6. Succinate <=> Fumarate. Reaction R02164 (sdhA, ACE11G_12415, sdhC), as in step 8 of module M00009.
7. Fumarate <=> (S)-Malate. Reaction R01082 (ACE11G_13055, ACE11G_13060), as in step 9 of module M00009.
8. (S)-Malate => Oxaloacetate. Reaction R00361 (mqo, ACE11G_16230), as in step 10 of module M00009.

Glycine cleavage system (module M00621, complete in this genome):
1. Glycine + Lipoylprotein <=> [Protein]-S8-aminomethyldihydrolipoyllysine + CO2 (R03425, EC 1.4.4.2). Catalysed by glycine cleavage system P protein (glycine dehydrogenase): gcvP (ACE11G_08080).
2. [Protein]-S8-aminomethyldihydrolipoyllysine + Tetrahydrofolate <=> Dihydrolipoylprotein + 5,10-Methylenetetrahydrofolate + Ammonia (R04125, EC 2.1.2.10). Catalysed by glycine cleavage system T protein (aminomethyltransferase): gcvT (ACE11G_06770).
3. Dihydrolipoylprotein => Lipoylprotein. Dihydrolipoylprotein + NAD+ <=> Lipoylprotein + NADH + H+ (R03815, EC 1.8.1.4). Catalysed by dihydrolipoyl dehydrogenase: lpdA.
4. From the substrate of step 2: Glycine + Tetrahydrofolate => Ammonia + 5,10-Methylenetetrahydrofolate. Glycine + Tetrahydrofolate + NAD+ <=> 5,10-Methylenetetrahydrofolate + Ammonia + CO2 + NADH + H+ (R01221, EC 1.4.1.27). Catalysed by glycine cleavage system P protein (glycine dehydrogenase): gcvP; dihydrolipoyl dehydrogenase: lpdA; glycine cleavage system T protein (aminomethyltransferase): gcvT; glycine cleavage system H protein: gcvH (ACE11G_08055).

Serine biosynthesis, glycerate-3P => serine (module M00020, complete in this genome):
1. 3-Phospho-D-glycerate => 3-Phosphonooxypyruvate. 3-Phospho-D-glycerate + NAD+ <=> 3-Phosphonooxypyruvate + NADH + H+ (R01513, EC 1.1.1.95). Catalysed by D-3-phosphoglycerate dehydrogenase / 2-oxoglutarate reductase: serA (ACE11G_05510).
2. 3-Phosphonooxypyruvate => O-Phospho-L-serine. O-Phospho-L-serine + 2-Oxoglutarate <=> 3-Phosphonooxypyruvate + L-Glutamate (R04173, EC 2.6.1.52). Catalysed by phosphoserine aminotransferase: serC (ACE11G_14265).
3. O-Phospho-L-serine => L-Serine. O-Phospho-L-serine + H2O <=> L-Serine + Orthophosphate (R00582, EC 3.1.3.3). Catalysed by phosphoserine phosphatase: serB (ACE11G_05240).

Propanoyl-CoA metabolism, propanoyl-CoA => succinyl-CoA (module M00741, complete in this genome):
1. Propanoyl-CoA => (S)-Methylmalonyl-CoA. ATP + Propanoyl-CoA + HCO3- <=> ADP + Orthophosphate + (S)-Methylmalonyl-CoA (R01859, EC 6.4.1.3). Catalysed by acetyl-CoA/propionyl-CoA/long-chain acyl-CoA carboxylase, biotin carboxylase, biotin carboxyl carrier protein: ACE11G_12115; acetyl-CoA/propionyl-CoA carboxylase carboxyl transferase subunit: ACE11G_06485; propionyl-CoA/long-chain acyl-CoA carboxylase carboxyl transferase subunit: ACE11G_12080.
2. (S)-Methylmalonyl-CoA => (R)-Methylmalonyl-CoA. (R)-Methylmalonyl-CoA <=> (S)-Methylmalonyl-CoA (R02765, EC 5.1.99.1). Catalysed by methylmalonyl-CoA/ethylmalonyl-CoA epimerase: mce (ACE11G_11555).
3. (R)-Methylmalonyl-CoA <=> Succinyl-CoA (R00833, EC 5.4.99.2). Catalysed by methylmalonyl-CoA mutase: scpA (ACE11G_08915), ACE11G_08920.

Cysteine biosynthesis, serine => cysteine (module M00021, complete in this genome):
1. L-Serine => O-Acetyl-L-serine. L-Serine + Acetyl-CoA <=> O-Acetyl-L-serine + CoA (R00586, EC 2.3.1.30). Catalysed by serine O-acetyltransferase: cysE (ACE11G_12610).
2. O-Acetyl-L-serine + Hydrogen sulfide => L-Cysteine. O-Acetyl-L-serine + Hydrogen sulfide <=> L-Cysteine + Acetate (R00897, EC 2.5.1.47). Catalysed by cysteine synthase: cysK (ACE11G_12605), ACE11G_15130.

Phosphate acetyltransferase-acetate kinase pathway, acetyl-CoA => acetate (module M00579, complete in this genome):
1. Acetyl-CoA <=> Acetyl phosphate. Acetyl-CoA + Orthophosphate <=> CoA + Acetyl phosphate (R00230, EC 2.3.1.8). Catalysed by phosphate acetyltransferase: pta (ACE11G_16150).
2. Acetyl phosphate <=> Acetate. ATP + Acetate <=> ADP + Acetyl phosphate (R00315, EC 2.7.2.1). Catalysed by acetate kinase: ACE11G_16145.

Reductive pentose phosphate cycle (Calvin cycle) (module M00165, partly present):
1. CO2 + D-Ribulose 1,5-bisphosphate => 3-Phospho-D-glycerate. Reaction R00024.
2. 3-Phospho-D-glycerate <=> 3-Phospho-D-glyceroyl phosphate. Reaction R01512 (pgk), as in step 7 of module M00001.
3. 3-Phospho-D-glyceroyl phosphate <=> D-Glyceraldehyde 3-phosphate. Reaction R01061 (gap), as in step 6 of module M00001.
4. D-Glyceraldehyde 3-phosphate <=> Glycerone phosphate. Reaction R01015 (tpiA), as in step 5 of module M00001.
5. D-Glyceraldehyde 3-phosphate + Glycerone phosphate <=> D-Fructose 1,6-bisphosphate. Reaction R01068 (fbaA, ACE11G_13405), as in step 4 of module M00001.
6. D-Fructose 1,6-bisphosphate => D-Fructose 6-phosphate. D-Fructose 1,6-bisphosphate + H2O <=> D-Fructose 6-phosphate + Orthophosphate (R00762, EC 3.1.3.11). Catalysed by fructose-1,6-bisphosphatase II: glpX (ACE11G_12800).
7. D-Fructose 6-phosphate + D-Glyceraldehyde 3-phosphate <=> D-Erythrose 4-phosphate + D-Xylulose 5-phosphate. Reaction R01067 (tkt), as in step 8 of module M00004.
8. D-Erythrose 4-phosphate + Glycerone phosphate => Sedoheptulose 1,7-bisphosphate. Sedoheptulose 1,7-bisphosphate <=> Glycerone phosphate + D-Erythrose 4-phosphate (R01829, EC 4.1.2.13). Catalysed by fructose-bisphosphate aldolase, class II: fbaA.
9. From the product of step 7: D-Erythrose 4-phosphate + D-Fructose 6-phosphate <=> Sedoheptulose 7-phosphate + D-Glyceraldehyde 3-phosphate. Reaction R08575 (tal), as in step 7 of module M00004.
10. From the product of step 8: Sedoheptulose 1,7-bisphosphate => Sedoheptulose 7-phosphate. Reaction R01845.
11. Sedoheptulose 7-phosphate + D-Glyceraldehyde 3-phosphate <=> D-Ribose 5-phosphate + D-Xylulose 5-phosphate. Reaction R01641 (tkt), as in step 6 of module M00004.
12. D-Ribose 5-phosphate <=> D-Ribulose 5-phosphate. Reaction R01056 (ACE11G_10910), as in step 5 of module M00004.
13. From the product of step 11: D-Xylulose 5-phosphate <=> D-Ribulose 5-phosphate. Reaction R01529 (rpe), as in step 4 of module M00004.
14. D-Ribulose 5-phosphate => D-Ribulose 1,5-bisphosphate. Reaction R01523.

Glyoxylate cycle (module M00012, partly present):
1. Acetyl-CoA + Oxaloacetate <=> Citrate. Reaction R00351 (ACE11G_12510, ACE11G_12515, ACE11G_14220, ACE11G_12150), as in step 1 of module M00009.
2. Citrate => cis-Aconitate. Reaction R01325 (acnA), as in step 2 of module M00009.
3. cis-Aconitate => Isocitrate. Reaction R01900 (acnA), as in step 2 of module M00009.
4. Isocitrate => Glyoxylate. Isocitrate <=> Succinate + Glyoxylate (R00479, EC 4.1.3.1). Catalysed by isocitrate/methylisocitrate lyase: aceA.
5. Acetyl-CoA + Glyoxylate <=> (S)-Malate. (S)-Malate + CoA <=> Acetyl-CoA + H2O + Glyoxylate (R00472, EC 2.3.3.9). Catalysed by malate synthase: ACE11G_08095.
6. (S)-Malate <=> Oxaloacetate. Reaction R00342.

Further reactions:
  Acetyl-CoA => Malonyl-CoA. ATP + Acetyl-CoA + HCO3- <=> ADP + Orthophosphate + Malonyl-CoA (R00742, EC 6.4.1.2). Catalysed by acetyl-CoA/propionyl-CoA/long-chain acyl-CoA carboxylase, biotin carboxylase, biotin carboxyl carrier protein: ACE11G_12115; acetyl-CoA/propionyl-CoA carboxylase carboxyl transferase subunit: ACE11G_06485.
  3-Hydroxypropionyl-CoA => Propenoyl-CoA. 3-Hydroxypropionyl-CoA <=> Propenoyl-CoA + H2O (R03045, EC 4.2.1.17). Catalysed by 3-hydroxyacyl-CoA dehydrogenase / enoyl-CoA hydratase / 3-hydroxybutyryl-CoA epimerase: ACE11G_01055.
  2-Methylfumaryl-CoA <=> 3-Methylfumaryl-CoA (R09283, EC 5.4.1.3). Catalysed by 2-methylfumaryl-CoA isomerase: ACE11G_00695.
  3-Methylfumaryl-CoA => (3S)-Citramalyl-CoA. 3-Methylfumaryl-CoA + H2O <=> (3S)-Citramalyl-CoA (R09282, EC 4.2.1.153). Catalysed by 3-methylfumaryl-CoA hydratase: ACE11G_00665.
  Crotonoyl-CoA <=> (S)-3-Hydroxybutanoyl-CoA. (S)-3-Hydroxybutanoyl-CoA <=> Crotonoyl-CoA + H2O (R03026, EC 4.2.1.17). Catalysed by 3-hydroxyacyl-CoA dehydrogenase / enoyl-CoA hydratase / 3-hydroxybutyryl-CoA epimerase: ACE11G_01055.
  (S)-3-Hydroxybutanoyl-CoA <=> Acetoacetyl-CoA. (S)-3-Hydroxybutanoyl-CoA + NAD+ <=> Acetoacetyl-CoA + NADH + H+ (R01975, EC 1.1.1.35). Catalysed by 3-hydroxyacyl-CoA dehydrogenase / enoyl-CoA hydratase / 3-hydroxybutyryl-CoA epimerase: ACE11G_01055.
  Acetoacetyl-CoA <=> Acetyl-CoA. 2 Acetyl-CoA <=> CoA + Acetoacetyl-CoA (R00238, EC 2.3.1.9). Catalysed by acetyl-CoA C-acetyltransferase: ACE11G_01050, ACE11G_04955, ACE11G_11265, ACE11G_11550, ACE11G_12960, ACE11G_15590, ACE11G_16055, ACE11G_16245, ACE11G_16445.
  Phosphoenolpyruvate => Oxaloacetate. Orthophosphate + Oxaloacetate <=> H2O + Phosphoenolpyruvate + CO2 (R00345, EC 4.1.1.31). Catalysed by phosphoenolpyruvate carboxylase: ppc (ACE11G_09185).
  (2S)-Ethylmalonyl-CoA <=> (2R)-Ethylmalonyl-CoA (R09979, EC 5.1.99.1). Catalysed by methylmalonyl-CoA/ethylmalonyl-CoA epimerase: mce.
  Pyruvate => Oxaloacetate. ATP + Pyruvate + HCO3- <=> ADP + Orthophosphate + Oxaloacetate (R00344, EC 6.4.1.1). Catalysed by pyruvate carboxylase: ACE11G_07460, ACE11G_12145.
  Hydrogen peroxide => Oxygen. 2 Hydrogen peroxide <=> Oxygen + 2 H2O (R00009, EC 1.11.1.6). Catalysed by catalase: ACE11G_17210.
  Glycine => L-Serine. 5,10-Methylenetetrahydrofolate + Glycine + H2O <=> Tetrahydrofolate + L-Serine (R00945, EC 2.1.2.1). Catalysed by glycine hydroxymethyltransferase: glyA (ACE11G_11685), glyA (ACE11G_12855).
  (S)-Malate <=> Pyruvate. (S)-Malate + NAD+ <=> Pyruvate + CO2 + NADH + H+ (R00214, EC 1.1.1.38). Catalysed by malate dehydrogenase (oxaloacetate-decarboxylating): ACE11G_01680.
  Acetate => Acetyl-CoA. ATP + Acetate + CoA <=> AMP + Diphosphate + Acetyl-CoA (R00235, EC 6.2.1.1). Catalysed by acetyl-CoA synthetase: acs (ACE11G_01540), ACE11G_02620, ACE11G_16140.
  10-Formyltetrahydrofolate => 5,10-Methenyltetrahydrofolate. 5,10-Methenyltetrahydrofolate + H2O <=> 10-Formyltetrahydrofolate + H+ (R01655, EC 3.5.4.9). Catalysed by methylenetetrahydrofolate dehydrogenase (NADP+) / methenyltetrahydrofolate cyclohydrolase: ACE11G_12480.
  5,10-Methenyltetrahydrofolate => 5,10-Methylenetetrahydrofolate. 5,10-Methylenetetrahydrofolate + NADP+ <=> 5,10-Methenyltetrahydrofolate + NADPH (R01220, EC 1.5.1.5). Catalysed by methylenetetrahydrofolate dehydrogenase (NADP+) / methenyltetrahydrofolate cyclohydrolase: ACE11G_12480.
  5,10-Methylenetetrahydrofolate => 5-Methyltetrahydrofolate. 5-Methyltetrahydrofolate + NAD+ <=> 5,10-Methylenetetrahydrofolate + NADH + H+ (R07168, EC 1.5.1.54). Catalysed by methylenetetrahydrofolate reductase (NADH): ACE11G_06980.
  Propanoyl-CoA => Propenoyl-CoA. Propanoyl-CoA + Oxygen <=> Propenoyl-CoA + Hydrogen peroxide (R12356, EC 1.3.3.6). Catalysed by acyl-CoA oxidase: ACE11G_09500.
  3-Oxopropanoate => Acetyl-CoA. 3-Oxopropanoate + CoA + NAD+ <=> Acetyl-CoA + CO2 + NADH + H+ (R00705, EC 1.2.1.18, 1.2.1.27). Catalysed by malonate-semialdehyde dehydrogenase (acetylating) / methylmalonate-semialdehyde dehydrogenase: ACE11G_04950.
  3-Oxopropanoate => Acetyl-CoA. 3-Oxopropanoate + CoA + NADP+ <=> Acetyl-CoA + CO2 + NADPH + H+ (R00706, EC 1.2.1.18). Catalysed by malonate-semialdehyde dehydrogenase (acetylating) / methylmalonate-semialdehyde dehydrogenase: ACE11G_04950.
  D-Ribose 5-phosphate <=> 5-Phospho-alpha-D-ribose 1-diphosphate. ATP + D-Ribose 5-phosphate <=> AMP + 5-Phospho-alpha-D-ribose 1-diphosphate (R01049, EC 2.7.6.1). Catalysed by ribose-phosphate pyrophosphokinase: ACE11G_13450.
  2-Oxoglutarate <=> L-Glutamate. L-Glutamate + NADP+ + H2O <=> 2-Oxoglutarate + Ammonia + NADPH + H+ (R00248, EC 1.4.1.3). Catalysed by glutamate dehydrogenase (NAD(P)+): ACE11G_02190.
  Pyruvate => Acetyl-CoA. Pyruvate + CoA + NAD+ <=> Acetyl-CoA + CO2 + NADH + H+ (R00209, EC 1.2.1.104). Catalysed by pyruvate dehydrogenase E1 component: aceE (ACE11G_06510); dihydrolipoyl dehydrogenase: lpdA; pyruvate dehydrogenase E2 component (dihydrolipoyllysine-residue acetyltransferase): sucB (ACE11G_06760).
  Butanoyl-CoA => Crotonoyl-CoA. Butanoyl-CoA + FAD <=> FADH2 + Crotonoyl-CoA (R01175, EC 1.3.3.6). Catalysed by acyl-CoA oxidase: ACE11G_09500.
  (S)-3-Hydroxybutanoyl-CoA <=> Acetoacetyl-CoA. (S)-3-Hydroxybutanoyl-CoA + NADP+ <=> Acetoacetyl-CoA + NADPH + H+ (R01976, EC 1.1.1.157). Catalysed by 3-hydroxybutyryl-CoA dehydrogenase: ACE11G_04645, ACE11G_07870, ACE11G_13005, ACE11G_15695.
  2-Oxoglutarate => Succinyl-CoA. 2-Oxoglutarate + CoA + NAD+ <=> Succinyl-CoA + CO2 + NADH + H+ (R08549, EC 1.2.1.105). Catalysed by dihydrolipoyl dehydrogenase: lpdA; multifunctional 2-oxoglutarate metabolism enzyme: ACE11G_11855.
  alpha-D-Glucose 6-phosphate <=> beta-D-Fructose 6-phosphate (R02740, EC 5.3.1.9). Catalysed by glucose-6-phosphate isomerase: pgi.
  L-Serine => Ammonia + Pyruvate. L-Serine <=> Pyruvate + Ammonia (R00220, EC 4.3.1.19). Catalysed by threonine dehydratase: ilvA (ACE11G_07150).
  Formate => CO2. Formate + NAD+ <=> H+ + CO2 + NADH (R00519, EC 1.17.1.9). Catalysed by formate dehydrogenase major subunit: fdnG (ACE11G_04840).
  Formaldehyde => Formate. 2 Formaldehyde + H2O <=> Formate + Methanol (R00614, EC 1.2.98.1). Catalysed by formaldehyde dismutase / methanol dehydrogenase: mdo (ACE11G_11615).
  Formaldehyde => Formate. S-(Hydroxymethyl)glutathione + NAD+ <=> S-Formylglutathione + NADH + H+ (R06983, EC 1.1.1.284). Catalysed by S-(hydroxymethyl)glutathione dehydrogenase / alcohol dehydrogenase: ACE11G_06455.

Modules complete in this genome:
  Serine biosynthesis, glycerate-3P => serine (M00020)
  Cysteine biosynthesis, serine => cysteine (M00021)
  Citrate cycle, first carbon oxidation, oxaloacetate => 2-oxoglutarate (M00010)
  Citrate cycle, second carbon oxidation, 2-oxoglutarate => oxaloacetate (M00011)
  Glycolysis, core module involving three-carbon compounds (M00002)
  Pentose phosphate pathway (Pentose phosphate cycle) (M00004)
  PRPP biosynthesis, ribose-5P => PRPP (M00005)
  Pentose phosphate pathway, oxidative phase, glucose-6P => ribulose-5P (M00006)
  Glycolysis (Embden-Meyerhof pathway), glucose => pyruvate (M00001)
  Pentose phosphate pathway, non-oxidative phase, fructose-6P => ribose-5P (M00007)
  Citrate cycle (TCA cycle, Krebs cycle) (M00009)
  Propanoyl-CoA metabolism, propanoyl-CoA => succinyl-CoA (M00741)
  Glycine cleavage system (M00621)
  Phosphate acetyltransferase-acetate kinase pathway, acetyl-CoA => acetate (M00579)
  Pyruvate oxidation, pyruvate => acetyl-CoA (M00307)
  Methylcitrate cycle (M00982)
